Path2Models BMID000000141720: Fatty acid elongation
Organism: Pseudoalteromonas atlantica (strain T6c / ATCC BAA-1087)
25 reactions and 27 genes.
The model assigns no subsystems; reactions are grouped by the KEGG pathway of their KEGG reaction, so a group may be only a fragment of its pathway. Arrows are two-way because the pipeline did not curate directions.

1. butanoyl-CoA:acetyl-CoA C-butanoyltransferase (MNXR343_i), EC 2.3.1.155, 2.3.1.16, 2.3.1.9
   CoA + 3-oxohexanoyl-CoA <=> acetyl-CoA(4-) + butanoyl-CoA  (intracellular)
   Genes: Patl_1917 or Patl_2923 or Patl_0202 or Patl_1663

2. Hexanoyl-CoA:acetyl-CoA C-acyltransferase (MNXR344_i), EC 2.3.1.155, 2.3.1.16, 2.3.1.9
   CoA + 3-oxooctanoyl-CoA <=> acetyl-CoA(4-) + hexanoyl-CoA  (intracellular)
   Genes: Patl_0202 or Patl_1663

3. Octanoyl-CoA:acetyl-CoA C-acyltransferase (MNXR345_i), EC 2.3.1.155, 2.3.1.16, 2.3.1.9
   CoA + 3-oxodecanoyl-CoA <=> acetyl-CoA(4-) + octanoyl-CoA(4-)  (intracellular)
   Genes: Patl_0202 or Patl_1663

4. Decanoyl-CoA:acetyl-CoA C-acyltransferase (MNXR346_i), EC 2.3.1.155, 2.3.1.16, 2.3.1.9
   CoA + 3-oxolauroyl-CoA <=> acetyl-CoA(4-) + decanoyl-CoA  (intracellular)
   Genes: Patl_0202 or Patl_1663

5. Lauroyl-CoA:acetyl-CoA C-acyltransferase (MNXR347_i), EC 2.3.1.155, 2.3.1.16, 2.3.1.9
   CoA + 3-oxotetradecanoyl-CoA <=> acetyl-CoA(4-) + lauroyl-CoA(4-)  (intracellular)
   Genes: Patl_0202 or Patl_1663

6. myristoyl-CoA:acetylCoA C-myristoyltransferase (MNXR348_i), EC 2.3.1.155, 2.3.1.16, 2.3.1.9
   CoA + 3-oxopalmitoyl-CoA(4-) <=> acetyl-CoA(4-) + myristoyl-CoA(4-)  (intracellular)
   Genes: Patl_0202 or Patl_1663

7. trans-Tetradec-2-enoyl-CoA reductase (MNXR15513_i), EC 1.3.1.38, 1.3.1.8
   H(+) + NADPH + trans-tetradec-2-enoyl-CoA <=> myristoyl-CoA(4-) + NADP(+)  (intracellular)
   Genes: Patl_1688 or Patl_1812 or Patl_2492 or Patl_3783

8. hexadecanoyl-CoA:NADP+ trans-2-oxidoreductase (MNXR14765_i), EC 1.3.1.38, 1.3.1.8
   H(+) + (E)-hexadec-2-enoyl-CoA + NADPH <=> NADP(+) + palmitoyl-CoA  (intracellular)
   Genes: Patl_1688 or Patl_1812 or Patl_2492 or Patl_3783

9. trans-Dodec-2-enoyl-CoA reductase (MNXR15466_i), EC 1.3.1.38, 1.3.1.8
   H(+) + NADPH + trans-dodec-2-enoyl-CoA(4-) <=> lauroyl-CoA(4-) + NADP(+)  (intracellular)
   Genes: Patl_1688 or Patl_1812 or Patl_2492 or Patl_3783

10. trans-Dec-2-enoyl-CoA reductase (MNXR15771_i), EC 1.3.1.38, 1.3.1.8
   H(+) + trans-dec-2-enoyl-CoA + NADPH <=> decanoyl-CoA + NADP(+)  (intracellular)
   Genes: Patl_1688 or Patl_1812 or Patl_2492 or Patl_3783

11. trans-Oct-2-enoyl-CoA reductase (MNXR11079_i), EC 1.3.1.38, 1.3.1.8
   H(+) + NADPH + trans-oct-2-enoyl-CoA <=> octanoyl-CoA(4-) + NADP(+)  (intracellular)
   Genes: Patl_1688 or Patl_1812 or Patl_2492 or Patl_3783

12. trans-Hex-2-enoyl-CoA reductase (MNXR11078_i), EC 1.3.1.38, 1.3.1.8
   H(+) + NADPH + trans-hex-2-enoyl-CoA <=> NADP(+) + hexanoyl-CoA  (intracellular)
   Genes: Patl_1688 or Patl_1812 or Patl_2141 or Patl_2492 or Patl_3783

13. Palmitoyl-CoA hydrolase (MNXR1988_i), EC 3.1.2.2, 3.1.2.22
   H2O + palmitoyl-CoA <=> H(+) + palmitate + CoA  (intracellular)
   Genes: Patl_0385 or Patl_2041 or Patl_2914 or Patl_0322 or Patl_1368 or Patl_2804

14. (S)-hydroxyhexanoyl-CoA:NAD+ oxidoreductase (MNXR2901_i), EC 1.1.1.211, 1.1.1.35
   H(+) + NADH(2-) + 3-oxohexanoyl-CoA <=> (S)-3-hydroxyhexanoyl-CoA + NAD(+)  (intracellular)
   Genes: Patl_0201 or Patl_1664 or Patl_1916

15. (S)-Hydroxyhexanoyl-CoA hydro-lyase (MNXR1866_i), EC 4.2.1.-, 4.2.1.17, 4.2.1.74
   H2O + trans-hex-2-enoyl-CoA <=> (S)-3-hydroxyhexanoyl-CoA  (intracellular)
   Genes: Patl_0201 or Patl_0587 or Patl_1370 or Patl_1664

16. (S)-hydroxyoctanoyl-CoA:NAD+ oxidoreductase (MNXR2902_i), EC 1.1.1.211, 1.1.1.35
   H(+) + NADH(2-) + 3-oxooctanoyl-CoA <=> (S)-3-hydroxyoctanoyl-CoA + NAD(+)  (intracellular)
   Genes: Patl_0201 or Patl_1664 or Patl_1916

17. (S)-Hydroxyoctanoyl-CoA hydro-lyase (MNXR1867_i), EC 4.2.1.17, 4.2.1.74
   H2O + trans-oct-2-enoyl-CoA <=> (S)-3-hydroxyoctanoyl-CoA  (intracellular)
   Genes: Patl_0201 or Patl_0587 or Patl_1370 or Patl_1664

18. (S)-hydroxydecanoyl-CoA:NAD+ oxidoreductase (MNXR2903_i), EC 1.1.1.211, 1.1.1.35
   H(+) + NADH(2-) + 3-oxodecanoyl-CoA <=> (S)-3-hydroxydecanoyl-CoA + NAD(+)  (intracellular)
   Genes: Patl_0201 or Patl_1664 or Patl_1916

19. (S)-Hydroxydecanoyl-CoA hydro-lyase (MNXR1868_i), EC 4.2.1.17, 4.2.1.74
   H2O + trans-dec-2-enoyl-CoA <=> (S)-3-hydroxydecanoyl-CoA  (intracellular)
   Genes: Patl_0201 or Patl_0587 or Patl_1370 or Patl_1664 or MetaCyc_GHGT_324_MONOMER or MetaCyc_GHGT_965_MONOMER or MetaCyc_GHGT_1399_MONOMER or MetaCyc_GHGT_1491_MONOMER or MetaCyc_GHGT_2804_MONOMER or MetaCyc_GHGT_2985_MONOMER or MetaCyc_GHGT_3884_MONOMER

20. (S)-3-hydroxydodecanoyl-CoA:NAD+ oxidoreductase (MNXR2904_i), EC 1.1.1.211, 1.1.1.35
   H(+) + NADH(2-) + 3-oxolauroyl-CoA <=> (S)-3-hydroxylauroyl-CoA + NAD(+)  (intracellular)
   Genes: Patl_0201 or Patl_1664 or Patl_1916

21. (S)-3-Hydroxydodecanoyl-CoA hydro-lyase (MNXR1869_i), EC 4.2.1.17, 4.2.1.74
   H2O + trans-dodec-2-enoyl-CoA(4-) <=> (S)-3-hydroxylauroyl-CoA  (intracellular)
   Genes: Patl_0201 or Patl_0587 or Patl_1370 or Patl_1664

22. (S)-3-Hydroxytetradecanoyl-CoA:NAD+ oxidoreductase (MNXR2905_i), EC 1.1.1.211, 1.1.1.35
   H(+) + NADH(2-) + 3-oxotetradecanoyl-CoA <=> (S)-3-hydroxytetradecanoyl-CoA + NAD(+)  (intracellular)
   Genes: Patl_0201 or Patl_1664 or Patl_1916

23. (S)-3-Hydroxytetradecanoyl-CoA hydro-lyase (MNXR1870_i), EC 4.2.1.17, 4.2.1.74
   H2O + trans-tetradec-2-enoyl-CoA <=> (S)-3-hydroxytetradecanoyl-CoA  (intracellular)
   Genes: Patl_0201 or Patl_0587 or Patl_1370 or Patl_1664

24. (S)-3-Hydroxyhexadecanoyl-CoA:NAD+ oxidoreductase (MNXR2906_i), EC 1.1.1.211, 1.1.1.35
   H(+) + NADH(2-) + 3-oxopalmitoyl-CoA(4-) <=> NAD(+) + (S)-3-hydroxypalmitoyl-CoA  (intracellular)
   Genes: Patl_0201 or Patl_1664 or Patl_1916

25. (S)-3-Hydroxyhexadecanoyl-CoA hydro-lyase (MNXR1871_i), EC 4.2.1.17, 4.2.1.74
   H2O + (E)-hexadec-2-enoyl-CoA <=> (S)-3-hydroxypalmitoyl-CoA  (intracellular)
   Genes: Patl_0201 or Patl_0587 or Patl_1370 or Patl_1664

Genes: Patl_1917, Patl_2923, Patl_0202, Patl_1663, Patl_0201, Patl_1664, Patl_1916, Patl_0587, Patl_1370, MetaCyc_GHGT_324_MONOMER, MetaCyc_GHGT_965_MONOMER, MetaCyc_GHGT_1399_MONOMER, MetaCyc_GHGT_1491_MONOMER, MetaCyc_GHGT_2804_MONOMER, MetaCyc_GHGT_2985_MONOMER, MetaCyc_GHGT_3884_MONOMER, Patl_0385, Patl_2041, Patl_2914, Patl_0322, Patl_1368, Patl_2804, Patl_1688, Patl_1812, Patl_2492, Patl_3783, Patl_2141